De Novo Triacylglycerol Biosynthesis TG(i-24:0/8:0/a-13:0) (SMP0149691)

Organism: Mus musculus
Category: Metabolite Pathway / Metabolic

Description
A triglyceride (TG, triacylglycerol, TAG, or triacylglyceride) is an ester derived from glycerol and three fatty acids. Triglycerides are the main constituents of body fat in humans and other animals, as well as vegetable fat. They are also present in the blood to enable the bidirectional transference of adipose fat and blood glucose from the liver, and are a major component of human skin oils. (Wikipedia) De novo biosynthesis of triglycerides is also known as the phosphatidic acid pathway, and it is mainly associated with the liver and adipose tissue. All membrane-localized enzymes are coloured dark green in the image. First, dihydroxyacetone phosphate (or glycerone phosphate) from glycolysis is used by the cytosolic enzyme glycerol-3-phosphate dehydrogenase [NAD(+)] to synthesize sn-glycerol 3-phosphate. Second, the mitochondrial outer membrane enzyme glycerol-3-phosphate acyltransferase esterifies an acyl-group to the sn-1 position of sn-glycerol 3-phosphate to form 1-acyl-sn-glycerol 3-phosphate (lysophosphatidic acid or LPA). The next three steps are localized to the endoplasmic reticulum membrane. The enzyme 1-acyl-sn-glycerol-3-phosphate acyltransferase converts LPA into phosphatidic acid (1,2-diacyl-sn-glycerol 3-phosphate) by esterifying an acyl-group to the sn-2 position of the glycerol backbone. Next, magnesium-dependent phosphatidate phosphatase catalyzes the conversion of phosphatidic acid into diacylglycerol. Last, the enzyme diacylglycerol O-acyltransferase synthesizes triacylglycerol from diacylglycerol and a fatty acyl-CoA.

Reactions among these elements
1. Dihydroxyacetone phosphate + NADH => Glycerol 3-phosphate + NAD; enzyme: Glycerol-3-phosphate dehydrogenase [NAD(+)], cytoplasmic (Gpd1)
2. Isotetracosanoyl-CoA + Glycerol 3-phosphate => Coenzyme A + LysoPA(i-24:0/0:0); enzyme: Glycerol-3-phosphate acyltransferase (Gpam)
3. LysoPA(i-24:0/0:0) + Octanoyl-CoA => Coenzyme A + PA(i-24:0/8:0); enzyme: 1-Acyl-sn-glycerol-3-phosphate acyltransferase
4. PA(i-24:0/8:0) + Water => DG(i-24:0/8:0/0:0) + Phosphate; enzyme: Phosphatidate phosphatase
5. DG(i-24:0/8:0/0:0) + Anteisotridecanoyl-CoA => TG(i-24:0/8:0/a-13:0) + Coenzyme A; enzyme: Diacylglycerol O-acyltransferase

Proteins
Glycerol-3-phosphate dehydrogenase [NAD(+)], cytoplasmic (Gpd1, P13707)

Metabolites
Anteisotridecanoyl-CoA; Coenzyme A; DG(i-24:0/8:0/0:0); Dihydroxyacetone phosphate; Glycerol 3-phosphate; Hydrogen Ion; Isotetracosanoyl-CoA; LysoPA(i-24:0/0:0); NAD; NADH; Octanoyl-CoA; PA(i-24:0/8:0); Phosphate; TG(i-24:0/8:0/a-13:0); Water

References
PMID 3027100, PMID 3755721, PMID 3015943, PMID 1721057, PMID 16682971, PMID 16141072, PMID 9299423, PMID 14656967, PMID 15367102, PMID 11792863, PMID 11138012, PMID 9789033